Methane metabolism - Nitrosomonas sp. Is79A3
KEGG pathway nii00680
Organism: Nitrosomonas sp. Is79A3 (Prokaryotes > Bacteria > Betaproteobacteria > Nitrosomonas)
Genes are placed on KEGG's reference pathway by orthology. The organism may not use every step.
Class: Metabolism > Energy metabolism

Methane is metabolized principally by methanotrophs and methanogens in the global carbon cycle. Methanotrophs consume methane as the only source of carbon, while methanogens produce methane as a metabolic byproduct. Methylotrophs, which are microorganisms that can obtain energy for growth by oxidizing one-carbon compounds, such as methanol and methane, are situated between methanotrophs and methanogens. Methanogens can obtain energy for growth by converting a limited number of substrates to methane under anaerobic conditions. Three types of methanogenic pathways are known: CO2 to methane, methanol to methane, and acetate to methane. Methanogens use 2-mercaptoethanesulfonate (CoM; coenzyme M) as the terminal methyl carrier in methanogenesis and have four enzymes for CoM biosynthesis. Coenzyme B-Coenzyme M heterodisulfide reductase (Hdr), requiring for the final reaction steps of methanogenic pathway, is divided into two types: cytoplasmic HdrABC in most methanogens and membrane-bound HdrED in Methanosarcina species. In methanotrophs and methyltrophs methane is oxidized to form formaldehyde, which is at the diverging point for further oxidation to CO2 for energy source and assimilation for biosynthesis. There are three pathways that convert formaldehyde to C2 or C3 compounds: serine pathway, ribulose monophosphate pathway, and xylulose monophosphate pathway. The first two pathways are found in prokaryotes and the third is found in yeast. As a special case of methylotrophs, various amines can be used as carbon sources in trimethylamine metabolism.

## Formaldehyde assimilation, serine pathway (module M00346, complete in this genome)
Step 1: Glycine => L-Serine. 5,10-Methylenetetrahydrofolate + Glycine + H2O <=> Tetrahydrofolate + L-Serine (R00945, EC 2.1.2.1). Catalysed by glycine hydroxymethyltransferase: Nit79A3_0161.
Step 2: L-Serine => Hydroxypyruvate. L-Serine + Glyoxylate <=> Hydroxypyruvate + Glycine (R00588, EC 2.6.1.45). Catalysed by alanine-glyoxylate transaminase / serine-glyoxylate transaminase / serine-pyruvate transaminase: Nit79A3_0673.
Step 3: Hydroxypyruvate => D-Glycerate. D-Glycerate + NAD+ <=> Hydroxypyruvate + NADH + H+ (R01388, EC 1.1.1.29). Catalysed by glycerate dehydrogenase: Nit79A3_3091.
Step 4: D-Glycerate => 2-Phospho-D-glycerate. D-Glycerate + ATP <=> 2-Phospho-D-glycerate + ADP (R08572, EC 2.7.1.165). Catalysed by glycerate 2-kinase: Nit79A3_3175.
Step 5: 2-Phospho-D-glycerate <=> Phosphoenolpyruvate. 2-Phospho-D-glycerate <=> Phosphoenolpyruvate + H2O (R00658, EC 4.2.1.11). Catalysed by enolase 1/2/3: Nit79A3_2094.
Step 6: Phosphoenolpyruvate => Oxaloacetate. Orthophosphate + Oxaloacetate <=> H2O + Phosphoenolpyruvate + CO2 (R00345, EC 4.1.1.31). Catalysed by phosphoenolpyruvate carboxylase: Nit79A3_0126.
Step 7: Oxaloacetate => (S)-Malate. (S)-Malate + NAD+ <=> Oxaloacetate + NADH + H+ (R00342, EC 1.1.1.37). Catalysed by malate dehydrogenase: Nit79A3_1154.
Step 8: (S)-Malate => L-Malyl-CoA. ATP + (S)-Malate + CoA <=> ADP + Orthophosphate + L-Malyl-CoA (R01256, EC 6.2.1.9). Catalysed by malate-CoA ligase subunit alpha: Nit79A3_0105; malate-CoA ligase subunit beta: Nit79A3_0104.
Step 9: L-Malyl-CoA => Glyoxylate. L-Malyl-CoA <=> Acetyl-CoA + Glyoxylate (R00473, EC 4.1.3.24). Catalysed by malyl-CoA/(S)-citramalyl-CoA lyase: Nit79A3_0103.
Step 10: Glyoxylate => Glycine. Reaction R00588 (Nit79A3_0673), as in step 2 of module M00346.

## Serine biosynthesis, glycerate-3P => serine (module M00020, complete in this genome)
Step 1: 3-Phospho-D-glycerate => 3-Phosphonooxypyruvate. 3-Phospho-D-glycerate + NAD+ <=> 3-Phosphonooxypyruvate + NADH + H+ (R01513, EC 1.1.1.95). Catalysed by D-3-phosphoglycerate dehydrogenase / 2-oxoglutarate reductase: Nit79A3_0550, Nit79A3_2833.
Step 2: 3-Phosphonooxypyruvate => O-Phospho-L-serine. O-Phospho-L-serine + 2-Oxoglutarate <=> 3-Phosphonooxypyruvate + L-Glutamate (R04173, EC 2.6.1.52). Catalysed by phosphoserine aminotransferase: Nit79A3_2832.
Step 3: O-Phospho-L-serine => L-Serine. O-Phospho-L-serine + H2O <=> L-Serine + Orthophosphate (R00582, EC 3.1.3.3). Catalysed by phosphoserine phosphatase: Nit79A3_2032.

## Formaldehyde assimilation, ribulose monophosphate pathway (module M00345, partly present)
Step 1: D-Ribulose 5-phosphate + Formaldehyde => D-arabino-Hex-3-ulose 6-phosphate. Reaction R05338. No gene is listed for this step.
Step 2: D-arabino-Hex-3-ulose 6-phosphate => D-Fructose 6-phosphate. Reaction R05339. No gene is listed for this step.
Step 3: D-Fructose 6-phosphate => D-Fructose 1,6-bisphosphate. ATP + D-Fructose 6-phosphate <=> ADP + D-Fructose 1,6-bisphosphate (R00756, EC 2.7.1.11). Catalysed by ATP-dependent phosphofructokinase / diphosphate-dependent phosphofructokinase: Nit79A3_0235.
Step 4: D-Fructose 1,6-bisphosphate <=> D-Glyceraldehyde 3-phosphate. D-Fructose 1,6-bisphosphate <=> Glycerone phosphate + D-Glyceraldehyde 3-phosphate (R01068, EC 4.1.2.13). Catalysed by fructose-bisphosphate aldolase, class II: Nit79A3_0459, Nit79A3_3239; fructose-bisphosphate aldolase, class I: Nit79A3_2202.

## Further reactions
* Acetate <=> Acetyl phosphate. ATP + Acetate <=> ADP + Acetyl phosphate (R00315, EC 2.7.2.1). Catalysed by acetate kinase: Nit79A3_0035.
* Acetate <=> Acetyl-CoA. ATP + Acetate + CoA <=> AMP + Diphosphate + Acetyl-CoA (R00235, EC 6.2.1.1). Catalysed by acetyl-CoA synthetase: Nit79A3_2074.
* (2R)-3-Sulfolactate => 3-Sulfopyruvate. (2R)-3-Sulfolactate + NAD+ <=> 3-Sulfopyruvate + NADH + H+ (R07136, EC 1.1.1.37). Catalysed by malate dehydrogenase: Nit79A3_1154.
* Methane => Methanol. Methane + Hydroquinone + Oxygen <=> Methanol + Quinone + H2O (R09518, EC 1.14.18.3). Catalysed by methane monooxygenase subunit A: Nit79A3_0472, Nit79A3_1080, Nit79A3_2885; methane/ammonia monooxygenase subunit B: Nit79A3_0473, Nit79A3_1081, Nit79A3_2884; methane/ammonia monooxygenase subunit C: Nit79A3_0471, Nit79A3_1079, Nit79A3_1233, Nit79A3_1595, Nit79A3_2886.
* L-Serine => 5,10-Methylenetetrahydromethanopterin. L-Serine + 5,6,7,8-Tetrahydromethanopterin <=> 5,10-Methylenetetrahydromethanopterin + Glycine + H2O (R09099, EC 2.1.2.1). Catalysed by glycine hydroxymethyltransferase: Nit79A3_0161.
* 2-Phospho-D-glycerate <=> 3-Phospho-D-glycerate (R01518, EC 5.4.2.11). Catalysed by 2,3-bisphosphoglycerate-dependent phosphoglycerate mutase: Nit79A3_0643, Nit79A3_3512.
* Pyruvate => Phosphoenolpyruvate. ATP + Pyruvate + H2O <=> AMP + Phosphoenolpyruvate + Orthophosphate (R00199, EC 2.7.9.2). Catalysed by pyruvate, water dikinase: Nit79A3_3233.
* S-(Hydroxymethyl)glutathione => S-Formylglutathione. S-(Hydroxymethyl)glutathione + NAD+ <=> S-Formylglutathione + NADH + H+ (R06983, EC 1.1.1.284). Catalysed by S-(hydroxymethyl)glutathione dehydrogenase / alcohol dehydrogenase: Nit79A3_1714.
* S-Formylglutathione => Formate. S-Formylglutathione + H2O <=> Formate + Glutathione (R00527, EC 3.1.2.12). Catalysed by S-formylglutathione hydrolase: Nit79A3_1713.

## Compounds on the reference map, across all species
CO2; Pyruvate; Acetyl-CoA; Acetate; Oxaloacetate; Glycine; Glyoxylate; Formate; L-Serine; Formaldehyde; Phosphoenolpyruvate; L-Tyrosine; D-Fructose 6-phosphate; Tetrahydrofolate; Glycerone phosphate; D-Glyceraldehyde 3-phosphate; Methanol; 5,10-Methylenetetrahydrofolate; (S)-Malate; Hydroxypyruvate; Glycerone; 3-Phospho-D-glycerate; D-Ribulose 5-phosphate; Methylamine; Acetyl phosphate; D-Xylulose 5-phosphate; CO; D-Glycerate; 2-Oxoadipate; D-Fructose 1,6-bisphosphate; Tyramine; Dimethylamine; Trimethylamine; Sulfoacetaldehyde; 2-Phospho-D-glycerate; Methanofuran; Coenzyme F420; Formylmethanofuran; O-Phospho-L-serine; S-Formylglutathione; N-Methyl-L-glutamate; Reduced coenzyme F420; Trimethylamine N-oxide; 5,6,7,8-Tetrahydromethanopterin; 5-Formyl-5,6,7,8-tetrahydromethanopterin; Methane; 3-Phosphonooxypyruvate; Coenzyme M; 2-(Methylthio)ethanesulfonate; 5,10-Methenyltetrahydromethanopterin; L-Malyl-CoA; 5,10-Methylenetetrahydromethanopterin; 5-Methyl-5,6,7,8-tetrahydromethanopterin; Coenzyme B; 5-Amino-6-(1-D-ribitylamino)uracil; Coenzyme M 7-mercaptoheptanoylthreonine-phosphate heterodisulfide; 3-Sulfopyruvate; D-arabino-Hex-3-ulose 6-phosphate; (2R)-O-Phospho-3-sulfolactate; (2R)-3-Sulfolactate; S-(Hydroxymethyl)glutathione; (R)-(Homo)2-citrate; 2-Oxopimelate; 2-Oxosuberate; 7-Oxoheptanoic acid; 7-Mercaptoheptanoic acid; 7-Mercaptoheptanoylthreonine; (-)-threo-Iso(homo)2-citrate; (R)-(Homo)3-citrate; (-)-threo-Iso(homo)3-citrate; 5-Methyl-H4SPT; Tetrahydrosarcinapterin; Coenzyme F420-3; Coenzyme F420-1; Coenzyme F420-0; 7,8-Didemethyl-8-hydroxy-5-deazariboflavin; (2S)-Lactyl-2-diphospho-5'-guanosine; (2S)-2-Phospholactate; cis-(Homo)2-aconitate; cis-(Homo)3-aconitate; gamma-Glutamyltyramine; (5-Formylfuran-3-yl)methyl phosphate; [5-(Aminomethyl)furan-3-yl]methyl phosphate; [5-(Aminomethyl)furan-3-yl]methyl diphosphate; (4-{4-[2-(gamma-L-Glutamylamino)ethyl]phenoxymethyl}furan-2-yl)methanamine; 5-Amino-5-(4-hydroxybenzyl)-6-(D-ribitylimino)-5,6-dihydrouracil; Dehydro coenzyme F420-0; Enolpyruvoyl-2-diphospho-5'-guanosine

## Modules complete in this genome
* Serine biosynthesis, glycerate-3P => serine (M00020)
* Formaldehyde assimilation, serine pathway (M00346)

## Related pathways
* Glycolysis / Gluconeogenesis; Pentose phosphate pathway; Glycine, serine and threonine metabolism; Lysine biosynthesis; Glyoxylate and dicarboxylate metabolism; Riboflavin metabolism; Folate biosynthesis; Nitrogen metabolism; Sulfur metabolism
